One subsystem of Path2Models BMID000000140681, a genome-scale metabolic model of Bacillus cereus (strain 03BB102): 16 reactions and 36 genes.
The model assigns no subsystems; reactions are grouped by the KEGG pathway of their KEGG reaction, so a group may be only a fragment of its pathway. Arrows are two-way because the pipeline did not curate directions.

reaction | equation | compartment | EC | gene rule | PMID
UDP-N-acetylmuramoyl-L-alanyl-D-glutamyl-meso-2,6-diaminoheptanedioate:D-alanyl-D-alanine ligase(ADP-forming) | H(+) + UDP-N-acetylmuramoyl-L-alanyl-D-glutamyl-6-carboxy-L-lysyl-D-alanyl-D-alanine + ADP + phosphate ⇌ UDP-N-acetylmuramoyl-L-alanyl-D-gamma-glutamyl-meso-2,6-diaminoheptanedioate(4-) + ATP + D-alanyl-D-alanine | intracellular | 6.3.2.10, 6.3.2.15 | BCA_0283 or BCA_2270 or MetaCyc_GH22_2227_MONOMER or MetaCyc_GH22_273_MONOMER | -
D-alanine:D-alanine ligase (ADP-forming) | H(+) + D-alanyl-D-alanine + ADP + phosphate ⇌ 2 D-alanine zwitterion + ATP | intracellular | 6.3.2.4 | BCA_0282 or BCA_2700 or MetaCyc_GH22_272_MONOMER or MetaCyc_GH22_2656_MONOMER | -
UDP-N-acetylmuramoyl-L-alanyl-D-glutamyl-L-lysine:alanyl-D-alanine ligase (ADP-forming) | H(+) + ADP + UDP-N-acetyl-alpha-D-muramoyl-L-alanyl-gamma-D-glutamyl-L-lysyl-D-alanyl-D-alanine + phosphate ⇌ ATP + D-alanyl-D-alanine + UDP-N-acetylmuramoyl-L-alanyl-D-gamma-glutamyl-L-lysine(3-) | intracellular | 6.3.2.10 | BCA_0283 or BCA_2270 | -
UDP-N-acetylmuramoyl-L-alanyl-D-glutamate:L-lysine gamma-ligase (ADP-forming) | H(+) + ADP + UDP-N-acetylmuramoyl-L-alanyl-D-gamma-glutamyl-L-lysine(3-) + phosphate ⇌ ATP + L-lysinium(1+) + UDP-N-acetylmuramoyl-L-alanyl-D-glutamate(4-) | intracellular | 6.3.2.7 | MetaCyc_GH22_3959_MONOMER | -
UDP-N-acetylmuramoyl-L-alanyl-D-glutamate:(L)-meso-2,6-diaminoheptanedioate gamma-ligase (ADP-forming) | H(+) + UDP-N-acetylmuramoyl-L-alanyl-D-gamma-glutamyl-meso-2,6-diaminoheptanedioate(4-) + ADP + phosphate ⇌ ATP + meso-2,6-diaminopimelic acid dizwitterion + UDP-N-acetylmuramoyl-L-alanyl-D-glutamate(4-) | intracellular | 6.3.2.13 | BCA_4018 or MetaCyc_GH22_3959_MONOMER | -
UDP-N-acetylmuramoyl-L-alanine:D-glutamate ligase(ADP-forming) | H(+) + ADP + phosphate + UDP-N-acetylmuramoyl-L-alanyl-D-glutamate(4-) ⇌ UDP-N-acetylmuramoyl-L-alaninate(3-) + ATP + D-glutamate | intracellular | 6.3.2.9 | BCA_4016 or MetaCyc_GH22_3957_MONOMER | -
UDP-N-acetylmuramate:L-alanine ligase (ADP-forming) | H(+) + UDP-N-acetylmuramoyl-L-alaninate(3-) + ADP + phosphate ⇌ ATP + L-alanine zwitterion + UDP-N-acetyl-alpha-D-muramate | intracellular | 6.3.2.8 | BCA_4810 or MetaCyc_GH22_4742_MONOMER | -
UDP-N-acetylmuramate:NADP+ oxidoreductase | H(+) + NADH(2-) + UDP-N-acetyl-3-O-(1-carboxylatovinyl)-alpha-D-glucosamine ⇌ UDP-N-acetyl-alpha-D-muramate + NAD(+) | intracellular | 1.1.1.158 | BCA_4013 or BCA_5217 | -
UDP-N-acetylmuramate:NADP+ oxidoreductase | H(+) + UDP-N-acetyl-3-O-(1-carboxylatovinyl)-alpha-D-glucosamine + NADPH ⇌ NADP(+) + UDP-N-acetyl-alpha-D-muramate | intracellular | 1.1.1.158 | BCA_4013 or BCA_5217 or MetaCyc_GH22_3954_MONOMER or MetaCyc_GH22_5145_MONOMER | -
undecaprenyl-diphosphate phosphohydrolase | H2O + Undecaprenyl diphosphate ⇌ H(+) + ditrans,octacis-undecaprenyl phosphate + phosphate | intracellular | 3.6.1.27 | BCA_0345 or BCA_0719 or BCA_1438 or BCA_2793 or MetaCyc_GH22_329_MONOMER | -
UDPMurAc(oyl-L-Ala-D-gamma-Glu-L-Lys-D-Ala-D-Ala):undecaprenyl-phosphate phospho-N-acetylmuramoyl-pentapeptide-transferase | undecaprenyldiphosphonato-N-acetylmuramoyl-L-alanyl-D-gamma-glutamyl-L-lysyl-D-alanyl-D-alanine + UMP(2-) ⇌ UDP-N-acetyl-alpha-D-muramoyl-L-alanyl-gamma-D-glutamyl-L-lysyl-D-alanyl-D-alanine + ditrans,octacis-undecaprenyl phosphate | intracellular | 2.7.8.13 | BCA_4017 | -
UDP-N-acetylmuramoyl-L-alanyl-gamma-D-glutamyl-meso-2,6-diaminopimeloyl-D-alanyl-D-alanine:undecaprenyl-phosphate phospho-N-acetylmuramoyl-pentapeptide-transferase | UDP-N-acetylmuramoyl-L-alanyl-D-glutamyl-6-carboxy-L-lysyl-D-alanyl-D-alanine + ditrans,octacis-undecaprenyl phosphate ⇌ N-acetylmuramoyl-L-alanyl-D-glutamyl-meso-2,6-diaminopimelyl-D-alanyl-D-alanine-diphosphoundecaprenol + UMP(2-) | intracellular | 2.7.8.13 | BCA_4017 or MetaCyc_GH22_3958_MONOMER | -
UDP-N-acetyl-D-glucosamine:undecaprenyl-diphospho-N-acetylmuramoyl-L-alanyl-gamma-D-glutamyl-meso-2,6-diaminopimeloyl-D-alanyl-D-alanine 4-beta-N-acetylglucosaminlytransferase | H(+) + N-acetylmuramoyl-L-alanyl-D-glutamyl-meso-2,6-diaminopimelyl-D-alanyl-D-alanine-diphosphoundecaprenyl-N-acetylglucosamine + UDP ⇌ N-acetylmuramoyl-L-alanyl-D-glutamyl-meso-2,6-diaminopimelyl-D-alanyl-D-alanine-diphosphoundecaprenol + UDP-N-acetyl-alpha-D-glucosamine(2-) | intracellular | 2.4.1.227 | BCA_3845 or BCA_4014 or BCA_4362 or MetaCyc_GH22_3791_MONOMER or MetaCyc_GH22_3955_MONOMER or MetaCyc_GH22_4298_MONOMER | -
Phosphoenolpyruvate:UDP-N-acetyl-D-glucosamine 1-carboxyvinyl-transferase | UDP-N-acetyl-alpha-D-glucosamine(2-) + phosphoenolpyruvate ⇌ UDP-N-acetyl-3-O-(1-carboxylatovinyl)-alpha-D-glucosamine + phosphate | intracellular | 2.5.1.7 | BCA_5432 or BCA_5483 or MetaCyc_GH22_5358_MONOMER or MetaCyc_GH22_5409_MONOMER | -
UDP-N-acetyl-D-glucosamine:N-acetyl-alpha-D-muramyl(oyl-L-Ala-gamma-D-Glu-L-Lys-D-Ala-D-Ala)-diphosphoundecaprenol 4-beta-N-acetylglucosaminlytransferase | H(+) + undecaprenyldiphosphonato-N-acetyl-(N-acetylglucosaminyl)muramoyl-L-alanyl-gamma-D-glutamyl-L-lysyl-D-alanyl-D-alanine + UDP ⇌ undecaprenyldiphosphonato-N-acetylmuramoyl-L-alanyl-D-gamma-glutamyl-L-lysyl-D-alanyl-D-alanine + UDP-N-acetyl-alpha-D-glucosamine(2-) | intracellular | 2.4.1.227 | BCA_3845 or BCA_4014 or BCA_4362 or MetaCyc_GH22_3791_MONOMER or MetaCyc_GH22_3955_MONOMER or MetaCyc_GH22_4298_MONOMER | -
ATP:undecaprenol phosphotransferase | H(+) + ADP + ditrans,octacis-undecaprenyl phosphate ⇌ ATP + di-trans,poly-cis-undecaprenol | intracellular | 2.7.1.66 | MetaCyc_GH22_1404_MONOMER | -

Genes: BCA_0283, BCA_2270, MetaCyc_GH22_2227_MONOMER, MetaCyc_GH22_273_MONOMER, BCA_4018, MetaCyc_GH22_3959_MONOMER, BCA_4810, MetaCyc_GH22_4742_MONOMER, BCA_4016, MetaCyc_GH22_3957_MONOMER, BCA_0282, BCA_2700, MetaCyc_GH22_272_MONOMER, MetaCyc_GH22_2656_MONOMER, BCA_5432, BCA_5483, MetaCyc_GH22_5358_MONOMER, MetaCyc_GH22_5409_MONOMER, BCA_4013, BCA_5217, MetaCyc_GH22_3954_MONOMER, MetaCyc_GH22_5145_MONOMER, BCA_0345, BCA_0719, BCA_1438, BCA_2793, MetaCyc_GH22_329_MONOMER, BCA_3845, BCA_4014, BCA_4362, MetaCyc_GH22_3791_MONOMER, MetaCyc_GH22_3955_MONOMER, MetaCyc_GH22_4298_MONOMER, BCA_4017, MetaCyc_GH22_3958_MONOMER, MetaCyc_GH22_1404_MONOMER

Subsystem: Peptidoglycan biosynthesis